Benzoate degradation in Butyrivibrio proteoclasticus (strain ATCC 51982 / DSM 14932 / B316)
Subsystem of Path2Models BMID000000141921, a genome-scale metabolic model of Butyrivibrio proteoclasticus (strain ATCC 51982 / DSM 14932 / B316). It holds 8 reactions and 7 genes.
The model assigns no subsystems; reactions are grouped by the KEGG pathway of their KEGG reaction, so a group may be only a fragment of its pathway. Arrows are two-way because the pipeline did not curate directions.

1. Acetyl-CoA:acetyl-CoA C-acetyltransferase (MNXR341_i), EC 2.3.1.16, 2.3.1.9
   CoA + acetoacetyl-CoA(4-) ⇌ 2 acetyl-CoA(4-)  (intracellular)
   Genes: bpr_I2475 or bpr_I2488
   KEGG R00238

2. acetaldehyde:NAD+ oxidoreductase (CoA-acetylating) (MNXR353_i), EC 1.2.1.10
   H(+) + NADH(2-) + acetyl-CoA(4-) ⇌ CoA + acetaldehyde + NAD(+)  (intracellular)
   Genes: MetaCyc_GHKV_1030_MONOMER
   KEGG R00228

3. 2-Hydroxymuconate semialdehyde:NAD+ 6-oxidoreductase (MNXR55632_i), EC 1.2.1.-, 1.2.1.32, 1.2.1.85
   2-Hydroxymuconate semialdehyde + H2O + NAD(+) ⇌ H(+) + NADH(2-) + (3E)-2-oxohex-3-enedioate  (intracellular)
   Genes: MetaCyc_GHKV_1030_MONOMER
   KEGG R02762

4. R03966 (MNXR59574_i), EC 5.3.2.-, 5.3.2.6
   (3E)-2-oxohex-3-enedioate ⇌ (3E)-2-oxohex-3-enedioate  (intracellular)
   Genes: bpr_I2734
   KEGG R03966

5. 4-Oxalocrotonate carboxy-lyase (MNXR59375_i), EC 4.1.1.77
   H(+) + (3E)-2-oxohex-3-enedioate ⇌ CO(2) + 2-Hydroxy-2,4-pentadienoate  (intracellular)
   KEGG R02602

6. Glutaconyl-1-CoA carboxy-lyase (MNXR8533_i), EC 1.3.8.6, 4.1.1.70
   H(+) + trans-glutaconyl-CoA ⇌ CO(2) + crotonoyl-CoA(4-)  (intracellular)
   Genes: MetaCyc_GHKV_1251_MONOMER
   KEGG R03028

7. (S)-3-Hydroxybutanoyl-CoA hydro-lyase (MNXR1863_i), EC 4.2.1.-, 4.2.1.116, 4.2.1.17, 4.2.1.55
   H2O + crotonoyl-CoA(4-) ⇌ (S)-3-hydroxybutanoyl-CoA(4-)  (intracellular)
   Genes: bpr_I2487
   KEGG R03026

8. (S)-3-Hydroxybutanoyl-CoA:NADP+ oxidoreductase (MNXR5688_i), EC 1.1.1.157, 1.1.1.35
   H(+) + acetoacetyl-CoA(4-) + NADPH ⇌ (S)-3-hydroxybutanoyl-CoA(4-) + NADP(+)  (intracellular)
   Genes: bpr_I2486
   KEGG R01976

Genes: bpr_I2475, bpr_I2488, bpr_I2486, bpr_I2734, bpr_I2487, MetaCyc_GHKV_1030_MONOMER, MetaCyc_GHKV_1251_MONOMER